A KEGG organism pathway
Organism: Mucilaginibacter sp. KACC 22773 (Prokaryotes > Bacteria > Bacteroidota > Mucilaginibacter)
Genes are placed on KEGG's reference pathway by orthology. The organism may not use every step.
Only part of this genome's gene assignments is listed here.

## Genes
* rpoB (PQ469_03860): DNA-directed RNA polymerase subunit beta [K03043; EC 2.7.7.6]
* rpoC (PQ469_03865): DNA-directed RNA polymerase subunit beta' [K03046; EC 2.7.7.6]

The pathway described above: RNA polymerase - Mucilaginibacter sp. KACC 22773
KEGG pathway muk03020
Class: Genetic Information Processing > Transcription
